Metabolic pathways - Citrobacter sp. FDAARGOS_156 (part 6 of 10)
KEGG pathway cif01100
Organism: Citrobacter sp. FDAARGOS_156 (Prokaryotes > Bacteria > Enterobacteria > Citrobacter)
Genes are placed on KEGG's reference pathway by orthology. The organism may not use every step.

## Methylaspartate cycle (module M00740, partly present)
6. 2-Oxoglutarate <=> L-Glutamate. L-Glutamate + NADP+ + H2O <=> 2-Oxoglutarate + Ammonia + NADPH + H+ (R00248, EC 1.4.1.13, 1.4.1.3, 1.4.1.4). Catalysed by glutamate dehydrogenase (NAD(P)+): AL515_13565; glutamate dehydrogenase (NADP+): AL515_10665; glutamate synthase (NADPH) large chain: AL515_20890; glutamate synthase (NADPH) small chain: AL515_20895.
7. L-Glutamate <=> L-threo-3-Methylaspartate. L-threo-3-Methylaspartate <=> L-Glutamate (R00262, EC 5.4.99.1). Catalysed by methylaspartate mutase sigma subunit: AL515_08265; methylaspartate mutase epsilon subunit: AL515_08255.
8. L-threo-3-Methylaspartate <=> Mesaconate. L-threo-3-Methylaspartate <=> Mesaconate + Ammonia (R03696, EC 4.3.1.2). Catalysed by methylaspartate ammonia-lyase: AL515_08250.
9. Mesaconate <=> 2-Methylfumaryl-CoA. Reaction R10904. No gene is listed for this step.
10. 2-Methylfumaryl-CoA <=> L-erythro-3-Methylmalyl-CoA. Reaction R05076. No gene is listed for this step.
11. L-erythro-3-Methylmalyl-CoA <=> Glyoxylate. Reaction R00934. No gene is listed for this step.
12. Glyoxylate + Acetyl-CoA <=> L-Malyl-CoA. Reaction R00473. No gene is listed for this step.
13. L-Malyl-CoA <=> (S)-Malate. Reaction R10612. No gene is listed for this step.
14. (S)-Malate <=> Oxaloacetate. Reaction R00342 (AL515_20985), as in step 10 of module M00009.

## Cobalamin biosynthesis, aerobic, uroporphyrinogen III => precorrin 2 => cobyrinate a,c-diamide (module M00925, partly present)
1. Uroporphyrinogen III <=> Precorrin 2. Reaction R03194 (cobA, AL515_01680), as in step 6 of module M00846.
2. Precorrin 2 <=> Precorrin 3A. S-Adenosyl-L-methionine + Precorrin 2 <=> S-Adenosyl-L-homocysteine + Precorrin 3A + H+ (R03948, EC 2.1.1.130). Catalysed by precorrin-2/cobalt-factor-2 C20-methyltransferase: AL515_10130.
3. Precorrin 3A <=> Precorrin 3B. Reaction R05217. No gene is listed for this step.
4. Precorrin 3B <=> Precorrin 4. S-Adenosyl-L-methionine + Precorrin 3B <=> S-Adenosyl-L-homocysteine + Precorrin 4 (R05180, EC 2.1.1.131). Catalysed by precorrin-3B C17-methyltransferase / cobalt-factor III methyltransferase: cobJ.
5. Precorrin 4 <=> Precorrin 5. S-Adenosyl-L-methionine + Precorrin 4 <=> S-Adenosyl-L-homocysteine + Precorrin 5 (R05181, EC 2.1.1.133). Catalysed by precorrin-4/cobalt-precorrin-4 C11-methyltransferase: cbiF.
6. Precorrin 5 <=> Precorrin 6X. Reaction R05219. No gene is listed for this step.
7. Precorrin 6X <=> Precorrin 6Y. Precorrin 6Y + NADP+ <=> Precorrin 6X + NADPH + H+ (R05150, EC 1.3.1.54). Catalysed by precorrin-6A/cobalt-precorrin-6A reductase: AL515_10120.
8. Precorrin 6Y <=> Precorrin 8X. Reaction R05149. No gene is listed for this step.
9. Precorrin 8X <=> Hydrogenobyrinate (R05177, EC 5.4.99.61). Catalysed by precorrin-8X/cobalt-precorrin-8 methylmutase: AL515_10085.
10. Hydrogenobyrinate <=> Hydrogenobyrinate a,c diamide. Hydrogenobyrinate + 2 L-Glutamine + 2 ATP + 2 H2O <=> Hydrogenobyrinate a,c diamide + 2 Orthophosphate + 2 L-Glutamate + 2 ADP (R05224, EC 6.3.5.9). Catalysed by cobyrinic acid a,c-diamide synthase: AL515_10075.
11. Hydrogenobyrinate a,c diamide <=> Cob(II)yrinate a,c diamide. Reaction R05227. No gene is listed for this step.

## Galactonate degradation, De Ley-Doudoroff pathway, galactonate => glycerate-3P (module M00552, partly present)
1. D-Galactonate <=> 2-Dehydro-3-deoxy-D-galactonate. Reaction R03033. No gene is listed for this step.
2. 2-Dehydro-3-deoxy-D-galactonate <=> 2-Dehydro-3-deoxy-6-phospho-D-galactonate. ATP + 2-Dehydro-3-deoxy-D-galactonate <=> ADP + 2-Dehydro-3-deoxy-6-phospho-D-galactonate (R03387, EC 2.7.1.58). Catalysed by 2-dehydro-3-deoxygalactonokinase: AL515_01115.
3. 2-Dehydro-3-deoxy-6-phospho-D-galactonate <=> D-Glyceraldehyde 3-phosphate. 2-Dehydro-3-deoxy-6-phospho-D-galactonate <=> Pyruvate + D-Glyceraldehyde 3-phosphate (R01064, EC 4.1.2.21). Catalysed by 2-dehydro-3-deoxyphosphogalactonate aldolase: AL515_01120.
4. D-Glyceraldehyde 3-phosphate <=> 3-Phospho-D-glyceroyl phosphate. Reaction R01061 (AL515_10570, gap), as in step 6 of module M00001.
5. 3-Phospho-D-glyceroyl phosphate <=> 3-Phospho-D-glycerate. Reaction R01512 (AL515_19190), as in step 7 of module M00001.

## Adenine ribonucleotide degradation, AMP => Urate (module M00958, partly present)
1. AMP <=> IMP. Reaction R00181. No gene is listed for this step.
2. IMP <=> Inosine. IMP + H2O <=> Inosine + Orthophosphate (R01126, EC 3.1.3.5, 3.1.3.-). Catalysed by 5'-nucleotidase: AL515_07975; 5'/3'-nucleotidase: AL515_18405; 5'-nucleotidase / UDP-sugar diphosphatase: ushA (AL515_07135); GMP/IMP 5'-nucleotidase: AL515_21670.
3. From the substrate of step 1: AMP <=> Adenosine. AMP + H2O <=> Adenosine + Orthophosphate (R00183, EC 3.1.3.5). Catalysed by 5'-nucleotidase: AL515_07975; 5'/3'-nucleotidase: AL515_18405; 5'-nucleotidase / UDP-sugar diphosphatase: ushA.
4. Adenosine <=> Inosine. Adenosine + H2O <=> Inosine + Ammonia (R01560, EC 3.5.4.4). Catalysed by adenosine deaminase: AL515_11670; purine-nucleoside/S-methyl-5'-thioadenosine phosphorylase / adenosine deaminase: AL515_17455.
5. Inosine <=> Hypoxanthine. Inosine + Orthophosphate <=> Hypoxanthine + alpha-D-Ribose 1-phosphate (R01863, EC 2.4.2.1). Catalysed by purine-nucleoside phosphorylase: AL515_16575, AL515_21005; purine-nucleoside phosphorylase: deoD (AL515_04730); purine-nucleoside/S-methyl-5'-thioadenosine phosphorylase / adenosine deaminase: AL515_17455; purine/pyrimidine-nucleoside phosphorylase: AL515_06625.
6. Hypoxanthine <=> Xanthine. Reaction R01768 or R01769. No gene is listed for this step.
7. Xanthine <=> Urate. Reaction R02103 or R02107. No gene is listed for this step.

## GABA (gamma-Aminobutyrate) shunt (module M00027, partly present)
1. L-Glutamate <=> 4-Aminobutanoate. Reaction R00261. No gene is listed for this step.
2. 4-Aminobutanoate <=> Succinate semialdehyde. 4-Aminobutanoate + 2-Oxoglutarate <=> Succinate semialdehyde + L-Glutamate (R01648, EC 2.6.1.19). Catalysed by 4-aminobutyrate aminotransferase: AL515_11240; 4-aminobutyrate aminotransferase / (S)-3-amino-2-methylpropionate transaminase / 5-aminovalerate transaminase: AL515_17935.
3. Succinate semialdehyde <=> Succinate. Succinate semialdehyde + NAD+ + H2O <=> Succinate + NADH + H+ (R00713, EC 1.2.1.16, 1.2.1.24). Catalysed by succinate-semialdehyde dehydrogenase / glutarate-semialdehyde dehydrogenase: AL515_13740, AL515_17930; succinate-semialdehyde dehydrogenase: AL515_12055. Alternatively: Succinate semialdehyde + NADP+ + H2O <=> Succinate + NADPH + H+ (R00714, EC 1.2.1.16, 1.2.1.79). Catalysed by succinate-semialdehyde dehydrogenase / glutarate-semialdehyde dehydrogenase: AL515_13740, AL515_17930; succinate-semialdehyde dehydrogenase: AL515_12055.

## C1-unit interconversion, prokaryotes (module M00140, partly present)
1. Tetrahydrofolate <=> 5,10-Methylenetetrahydrofolate. 5,10-Methylenetetrahydrofolate + Glycine + H2O <=> Tetrahydrofolate + L-Serine (R00945, EC 2.1.2.1). Catalysed by glycine hydroxymethyltransferase: AL515_17235.
2. 5,10-Methylenetetrahydrofolate <=> 5,10-Methenyltetrahydrofolate. 5,10-Methylenetetrahydrofolate + NADP+ <=> 5,10-Methenyltetrahydrofolate + NADPH (R01220, EC 1.5.1.5). Catalysed by methylenetetrahydrofolate dehydrogenase (NADP+) / methenyltetrahydrofolate cyclohydrolase: AL515_07310.
3. 5,10-Methenyltetrahydrofolate <=> 10-Formyltetrahydrofolate. 5,10-Methenyltetrahydrofolate + H2O <=> 10-Formyltetrahydrofolate + H+ (R01655, EC 3.5.4.9). Catalysed by methylenetetrahydrofolate dehydrogenase (NADP+) / methenyltetrahydrofolate cyclohydrolase: AL515_07310.
4. 10-Formyltetrahydrofolate <=> Tetrahydrofolate. Reaction R00943. No gene is listed for this step.

## Isoleucine biosynthesis, pyruvate => 2-oxobutanoate (module M00535, partly present)
1. Pyruvate <=> (R)-2-Methylmalate. Reaction R07399. No gene is listed for this step.
2. (R)-2-Methylmalate <=> 2-Methylmaleate. (R)-2-Methylmalate <=> 2-Methylmaleate + H2O (R03896, EC 4.2.1.35). Catalysed by 3-isopropylmalate/(R)-2-methylmalate dehydratase large subunit: leuC; 3-isopropylmalate/(R)-2-methylmalate dehydratase small subunit: leuD.
3. 2-Methylmaleate <=> D-erythro-3-Methylmalate. 2-Methylmaleate + H2O <=> D-erythro-3-Methylmalate (R03898, EC 4.2.1.35). Catalysed by 3-isopropylmalate/(R)-2-methylmalate dehydratase large subunit: leuC; 3-isopropylmalate/(R)-2-methylmalate dehydratase small subunit: leuD.
4. D-erythro-3-Methylmalate <=> 2-Oxobutanoate. 2-Oxobutanoate + CO2 + NADH + H+ <=> D-erythro-3-Methylmalate + NAD+ (R00994, EC 1.1.1.85). Catalysed by 3-isopropylmalate dehydrogenase: leuB.

## Cysteine biosynthesis, methionine => cysteine (module M00609, partly present)
1. L-Methionine <=> S-Adenosyl-L-methionine. Orthophosphate + Diphosphate + S-Adenosyl-L-methionine <=> ATP + L-Methionine + H2O (R00177, EC 2.5.1.6). Catalysed by S-adenosylmethionine synthetase: metK (AL515_19250).
2. S-Adenosyl-L-methionine <=> S-Adenosyl-L-homocysteine. Reaction R10404. No gene is listed for this step.
3. S-Adenosyl-L-homocysteine <=> S-Ribosyl-L-homocysteine. S-Adenosyl-L-homocysteine + H2O <=> S-Ribosyl-L-homocysteine + Adenine (R00194, EC 3.2.2.9). Catalysed by adenosylhomocysteine nucleosidase: AL515_05550.
4. S-Ribosyl-L-homocysteine <=> L-Homocysteine. S-Ribosyl-L-homocysteine <=> (S)-4,5-Dihydroxypentane-2,3-dione + L-Homocysteine (R01291, EC 4.4.1.21). Catalysed by S-ribosylhomocysteine lyase: AL515_18065.
5. L-Homocysteine <=> L-Cystathionine. Reaction R10305. No gene is listed for this step.
6. L-Cystathionine <=> L-Cysteine. Reaction R01001. No gene is listed for this step.

## Polyamine biosynthesis, arginine => agmatine => putrescine => spermidine (module M00133, partly present)
1. L-Arginine <=> Agmatine. L-Arginine <=> Agmatine + CO2 (R00566, EC 4.1.1.19). Catalysed by arginine decarboxylase: AL515_03355; arginine decarboxylase: AL515_19245.
2. Agmatine <=> Putrescine. Agmatine + H2O <=> Putrescine + Urea (R01157, EC 3.5.3.11). Catalysed by agmatinase: speB (AL515_19235).
3. New starting compound: S-Adenosyl-L-methionine <=> S-Adenosylmethioninamine. Reaction R00178. No gene is listed for this step.
4. S-Adenosylmethioninamine + Putrescine <=> Spermidine. Reaction R01920. No gene is listed for this step.

## Guanine ribonucleotide degradation, GMP => Urate (module M00959, partly present)
1. GMP <=> Guanosine. GMP + H2O <=> Guanosine + Orthophosphate (R01227, EC 3.1.3.5, 3.1.3.-). Catalysed by 5'-nucleotidase: AL515_07975; 5'/3'-nucleotidase: AL515_18405; 5'-nucleotidase / UDP-sugar diphosphatase: ushA; GMP/IMP 5'-nucleotidase: AL515_21670.
2. Guanosine <=> Guanine. Guanosine + Orthophosphate <=> Guanine + alpha-D-Ribose 1-phosphate (R02147, EC 2.4.2.1). Catalysed by purine-nucleoside phosphorylase: AL515_16575, AL515_21005; purine-nucleoside phosphorylase: deoD; purine-nucleoside/S-methyl-5'-thioadenosine phosphorylase / adenosine deaminase: AL515_17455; purine/pyrimidine-nucleoside phosphorylase: AL515_06625.
3. Guanine <=> Xanthine. Reaction R01676. No gene is listed for this step.
4. Xanthine <=> Urate. Reaction R02103 or R02107. No gene is listed for this step.

## GDP-DDmanHep biosynthesis, sedoheptulose-7P => GDP-DDmanHep (module M01028, partly present)
1. Sedoheptulose 7-phosphate <=> D-glycero-alpha-D-manno-Heptose 7-phosphate (R09769, EC 5.3.1.28). Catalysed by D-sedoheptulose 7-phosphate isomerase: gmhA.
2. D-glycero-alpha-D-manno-Heptose 7-phosphate <=> D-glycero-alpha-D-manno-Heptose 1,7-bisphosphate. Reaction R09770. No gene is listed for this step.
3. D-glycero-alpha-D-manno-Heptose 1,7-bisphosphate <=> D-glycero-alpha-D-manno-Heptose 1-phosphate. D-glycero-alpha-D-manno-Heptose 1,7-bisphosphate + H2O <=> D-glycero-alpha-D-manno-Heptose 1-phosphate + Orthophosphate (R09771, EC 3.1.3.83). Catalysed by D-glycero-D-manno-heptose 1,7-bisphosphate phosphatase: AL515_05745.
4. D-glycero-alpha-D-manno-Heptose 1-phosphate <=> GDP-D-glycero-alpha-D-manno-heptose. Reaction R09772. No gene is listed for this step.

## Further reactions
- 3-Oxopropanoate <=> 3-Hydroxypropanoate. 3-Hydroxypropanoate + NADP+ <=> 3-Oxopropanoate + NADPH + H+ (R09289, EC 1.1.1.-). Catalysed by 3-hydroxy acid dehydrogenase / malonic semialdehyde reductase: AL515_11935.
- 3-Hydroxypropionyl-CoA <=> Propenoyl-CoA. 3-Hydroxypropionyl-CoA <=> Propenoyl-CoA + H2O (R03045, EC 4.2.1.17). Catalysed by 3-hydroxyacyl-CoA dehydrogenase / enoyl-CoA hydratase / 3-hydroxybutyryl-CoA epimerase: fadJ; 3-hydroxyacyl-CoA dehydrogenase / enoyl-CoA hydratase / 3-hydroxybutyryl-CoA epimerase / enoyl-CoA isomerase: fadB.
- Propenoyl-CoA <=> Propanoyl-CoA. Propanoyl-CoA + NADP+ <=> Propenoyl-CoA + NADPH + H+ (R00919, EC 1.3.1.-). Catalysed by acrylyl-CoA reductase (NADPH): AL515_21080.
- (R)-Methylmalonyl-CoA <=> Succinyl-CoA (R00833, EC 5.4.99.2). Catalysed by methylmalonyl-CoA mutase: AL515_19120.
- 2-Hydroxymuconate <=> gamma-Oxalocrotonate (R03966, EC 5.3.2.6). Catalysed by 4-oxalocrotonate tautomerase: AL515_10205, AL515_12330.
- 2-Hydroxy-5-methyl-cis,cis-muconate <=> 2-Oxo-5-methyl-cis-muconate (R05389, EC 5.3.2.6). Catalysed by 4-oxalocrotonate tautomerase: AL515_10205, AL515_12330.
- Propanal <=> Propanoyl-CoA. Propanal + NAD+ + CoA <=> Propanoyl-CoA + NADH + H+ (R09097, EC 1.2.1.87). Catalysed by propionaldehyde dehydrogenase: AL515_09995.
- 3-Oxo-OPC8-CoA <=> OPC6-CoA. OPC6-CoA + Acetyl-CoA <=> CoA + 3-Oxo-OPC8-CoA (R07891, EC 2.3.1.16). Catalysed by acetyl-CoA acyltransferase: fadA, fadI.
- 3-Oxo-OPC6-CoA <=> OPC4-CoA. OPC4-CoA + Acetyl-CoA <=> CoA + 3-Oxo-OPC6-CoA (R07895, EC 2.3.1.16). Catalysed by acetyl-CoA acyltransferase: fadA, fadI.
- 3-Oxo-OPC4-CoA <=> (+)-7-Isojasmonic acid CoA. (+)-7-Isojasmonic acid CoA + Acetyl-CoA <=> CoA + 3-Oxo-OPC4-CoA (R07899, EC 2.3.1.16). Catalysed by acetyl-CoA acyltransferase: fadA, fadI.
- 5'-Methylthioadenosine <=> 5-Methylthio-D-ribose. 5'-Methylthioadenosine + H2O <=> Adenine + 5-Methylthio-D-ribose (R01401, EC 3.2.2.9). Catalysed by adenosylhomocysteine nucleosidase: AL515_05550.
- 5'-Methylthioadenosine <=> S-Methyl-5-thio-D-ribose 1-phosphate. 5'-Methylthioadenosine + Orthophosphate <=> Adenine + S-Methyl-5-thio-D-ribose 1-phosphate (R01402, EC 2.4.2.28). Catalysed by purine-nucleoside/S-methyl-5'-thioadenosine phosphorylase / adenosine deaminase: AL515_17455.
- 4-Methylthio-2-oxobutanoic acid <=> L-Methionine. 4-Methylthio-2-oxobutanoic acid + L-Glutamate <=> L-Methionine + 2-Oxoglutarate (R07396, EC 2.6.1.57). Catalysed by aromatic-amino-acid transaminase: AL515_02995.
- trans-Anhydromevalonate 5-phosphate <=> Isopentenyl phosphate. trans-Anhydromevalonate 5-phosphate <=> Isopentenyl phosphate + CO2 (R12895, EC 4.1.1.126). Catalysed by flavin prenyltransferase: AL515_16000, AL515_18380.
- L-Lysine <=> D-Lysine (R00460, EC 5.1.1.10). Catalysed by amino-acid racemase: AL515_18810; amino-acid racemase: AL515_12575.
- 2-Oxoadipate <=> (R)-2-Hydroxyglutarate. 2-Oxoadipate + Oxygen <=> (R)-2-Hydroxyglutarate + CO2 (R13011, EC 1.13.11.93). Catalysed by 2-oxoadipate dioxygenase/decarboxylase: AL515_12590.
- (R)-2-Hydroxyglutarate <=> 2-Oxoglutarate (R13036, EC 1.1.-.-). Catalysed by (R)-2-hydroxyglutarate dehydrogenase: AL515_11030.
- Hydroxypyruvate <=> D-Glycerate. D-Glycerate + NAD+ <=> Hydroxypyruvate + NADH + H+ (R01388, EC 1.1.1.81). Catalysed by glyoxylate/hydroxypyruvate/2-ketogluconate reductase: AL515_00325; glyoxylate/hydroxypyruvate reductase: AL515_14965.
- D-Glycerate <=> 2-Phospho-D-glycerate. D-Glycerate + ATP <=> 2-Phospho-D-glycerate + ADP (R08572, EC 2.7.1.165). Catalysed by glycerate 2-kinase: AL515_18515, AL515_20505.
- 2-Phosphoglycolate <=> Glycolate. 2-Phosphoglycolate + H2O <=> Glycolate + Orthophosphate (R01334, EC 3.1.3.18). Catalysed by phosphoglycolate phosphatase: AL515_21605.
- Hydroxypyruvate <=> D-Glycerate. D-Glycerate + NADP+ <=> Hydroxypyruvate + NADPH + H+ (R01392, EC 1.1.1.79, 1.1.1.81). Catalysed by glyoxylate/hydroxypyruvate/2-ketogluconate reductase: AL515_00325; glyoxylate/hydroxypyruvate reductase: AL515_14965.
- Uridine <=> alpha-D-Ribose 1-phosphate. Uridine + Orthophosphate <=> Uracil + alpha-D-Ribose 1-phosphate (R01876, EC 2.4.2.2, 2.4.2.3). Catalysed by uridine phosphorylase: AL515_01805; purine/pyrimidine-nucleoside phosphorylase: AL515_06625.
- D-Ribulose 1-phosphate <=> Glycerone phosphate. D-Ribulose 1-phosphate <=> Glycerone phosphate + Glycolaldehyde (R12696, EC 4.1.2.17). Catalysed by L-fuculose-phosphate aldolase: fucA (AL515_18585).
- Xylitol <=> D-Xylulose. Xylitol + NAD+ <=> D-Xylulose + NADH + H+ (R01896, EC 1.1.1.14). Catalysed by L-iditol 2-dehydrogenase: AL515_10605.
- D-Xylulose <=> D-Xylulose 5-phosphate. ATP + D-Xylulose <=> ADP + D-Xylulose 5-phosphate (R01639, EC 2.7.1.17). Catalysed by xylulokinase: AL515_00380.
- 5-Carboxy-2-pentenoyl-CoA <=> (3S)-3-Hydroxyadipyl-CoA. 5-Carboxy-2-pentenoyl-CoA + H2O <=> (3S)-3-Hydroxyadipyl-CoA (R06942, EC 4.2.1.17). Catalysed by 3-hydroxyacyl-CoA dehydrogenase / enoyl-CoA hydratase / 3-hydroxybutyryl-CoA epimerase: fadJ; 3-hydroxyacyl-CoA dehydrogenase / enoyl-CoA hydratase / 3-hydroxybutyryl-CoA epimerase / enoyl-CoA isomerase: fadB.
- (3S)-3-Hydroxyadipyl-CoA <=> 3-Oxoadipyl-CoA. (3S)-3-Hydroxyadipyl-CoA + NAD+ <=> 3-Oxoadipyl-CoA + NADH + H+ (R06941, EC 1.1.1.157, 1.1.1.35). Catalysed by 3-hydroxybutyryl-CoA dehydrogenase: AL515_12195; 3-hydroxyacyl-CoA dehydrogenase / enoyl-CoA hydratase / 3-hydroxybutyryl-CoA epimerase: fadJ; 3-hydroxyacyl-CoA dehydrogenase / enoyl-CoA hydratase / 3-hydroxybutyryl-CoA epimerase / enoyl-CoA isomerase: fadB.
- 3-Oxoadipyl-CoA <=> Succinyl-CoA. Succinyl-CoA + Acetyl-CoA <=> CoA + 3-Oxoadipyl-CoA (R00829, EC 2.3.1.16). Catalysed by acetyl-CoA acyltransferase: fadA, fadI.
- Coproporphyrin III <=> Fe-coproporphyrin III. Fe-coproporphyrin III + 2 H+ <=> Coproporphyrin III + Fe2+ (R11329, EC 4.99.1.9). Catalysed by protoporphyrin/coproporphyrin ferrochelatase: AL515_07110.
- L-Leucine <=> 4-Methyl-2-oxopentanoate. L-Leucine + 2-Oxoglutarate <=> 4-Methyl-2-oxopentanoate + L-Glutamate (R01090, EC 2.6.1.42). Catalysed by branched-chain amino acid aminotransferase: AL515_01535.
- Oxaloacetate <=> L-Aspartate. L-Aspartate + 2-Oxoglutarate <=> Oxaloacetate + L-Glutamate (R00355, EC 2.6.1.1). Catalysed by aspartate aminotransferase: AL515_09140.
- Pyruvate <=> L-Alanine. L-Alanine + 2-Oxoglutarate <=> Pyruvate + L-Glutamate (R00258, EC 2.6.1.2). Catalysed by alanine-synthesizing transaminase: AL515_15895.
- N-Acetyl-L-citrulline <=> L-Citrulline. N-Acetyl-L-citrulline + H2O <=> Acetate + L-Citrulline (R09107, EC 3.5.1.16). Catalysed by acetylornithine deacetylase: AL515_02415.
- Anthraniloyl-CoA <=> 2-Methylquinolin-4-ol. Anthraniloyl-CoA + 2 Malonyl-CoA <=> 2-Methylquinolin-4-ol + 3 CO2 + 3 CoA (R12049, EC 2.3.1.-). Catalysed by acyl carrier protein: AL515_14665, AL515_22030, AL515_22035.
- Indoleglycerol phosphate <=> Indole. Indoleglycerol phosphate <=> Indole + D-Glyceraldehyde 3-phosphate (R02340, EC 4.2.1.20). Catalysed by tryptophan synthase alpha chain: AL515_13195; tryptophan synthase beta chain: trpB.
- Acetate <=> Acetyl-CoA. ATP + Acetate + CoA <=> AMP + Diphosphate + Acetyl-CoA (R00235, EC 6.2.1.1). Catalysed by acetyl-CoA synthetase: acs (AL515_03080).
- CO2 <=> Formate. CO2 + Hydrogen <=> Formate (R12754, EC 1.17.98.5). Catalysed by formate dehydrogenase (hydrogenase) / hydrogen-dependent carbon dioxide reductase: AL515_03130, AL515_10475.
- 5,10-Methylenetetrahydrofolate <=> 5-Methyltetrahydrofolate. 5-Methyltetrahydrofolate + NAD+ <=> 5,10-Methylenetetrahydrofolate + NADH + H+ (R07168, EC 1.5.1.54). Catalysed by methylenetetrahydrofolate reductase (NADH): metF (AL515_02380).
- Thiamin monophosphate <=> Thiamine. Thiamin monophosphate + H2O <=> Thiamine + Orthophosphate (R02135, EC 3.1.3.1, 3.1.3.100). Catalysed by alkaline phosphatase: AL515_06590; ribosome biogenesis GTPase / thiamine phosphate phosphatase: AL515_03695.
- Uracil <=> 5,6-Dihydrouracil. 5,6-Dihydrouracil + NAD+ <=> Uracil + NADH + H+ (R00977, EC 1.3.1.1). Catalysed by dihydropyrimidine dehydrogenase (NAD+) subunit PreT: AL515_15200; dihydropyrimidine dehydrogenase (NAD+) subunit PreA: AL515_15205.
- Thymine <=> (R)-5,6-Dihydrothymine. (R)-5,6-Dihydrothymine + NAD+ <=> Thymine + NADH + H+ (R11026, EC 1.3.1.1). Catalysed by dihydropyrimidine dehydrogenase (NAD+) subunit PreT: AL515_15200; dihydropyrimidine dehydrogenase (NAD+) subunit PreA: AL515_15205.
- L-Threonine <=> 2-Oxobutanoate. L-Threonine <=> 2-Oxobutanoate + Ammonia (R00996, EC 4.3.1.19). Catalysed by threonine dehydratase: ilvA (AL515_01545), AL515_20465.
- 7,8-Dihydroneopterin 3'-triphosphate <=> 6-Pyruvoyltetrahydropterin. 7,8-Dihydroneopterin 3'-triphosphate <=> 6-Pyruvoyltetrahydropterin + Triphosphate (R04286, EC 4.2.3.12). Catalysed by 6-pyruvoyltetrahydropterin/6-carboxytetrahydropterin synthase: queD.
- N-Acetyl-D-mannosamine <=> N-Acetyl-D-mannosamine 6-phosphate. ATP + N-Acetyl-D-mannosamine <=> ADP + N-Acetyl-D-mannosamine 6-phosphate (R02705, EC 2.7.1.60). Catalysed by N-acylmannosamine kinase: AL515_20915.
- Ammonia <=> L-Glutamine. ATP + L-Glutamate + Ammonia <=> ADP + Orthophosphate + L-Glutamine (R00253, EC 6.3.1.2). Catalysed by glutamine synthetase: glnA (AL515_01990).
- (2R)-3-Sulfolactate <=> 3-Sulfopyruvate. (2R)-3-Sulfolactate + NAD+ <=> 3-Sulfopyruvate + NADH + H+ (R07136, EC 1.1.1.37). Catalysed by malate dehydrogenase: AL515_20985.
- O-Phospho-L-homoserine <=> L-Threonine. O-Phospho-L-homoserine + H2O <=> L-Threonine + Orthophosphate (R01466, EC 4.2.3.1). Catalysed by threonine synthase: AL515_04830.
- Reduced FMN <=> FMN. Reduced FMN + NAD+ <=> FMN + NADH + H+ (R05705, EC 1.5.1.41). Catalysed by NAD(P)H-flavin reductase: AL515_01860.
- Acetoacetate <=> (R)-3-Hydroxybutanoate. (R)-3-Hydroxybutanoate + NAD+ <=> Acetoacetate + NADH + H+ (R01361, EC 1.1.1.30). Catalysed by 3-hydroxybutyrate dehydrogenase: AL515_12205.
- 1-Dephospho-KDO2-lipid A <=> 1-PEtN-KDO2-lipid A. Phosphatidylethanolamine + 1-Dephospho-KDO2-lipid A <=> Diacylglycerol + 1-PEtN-KDO2-lipid A (R12202, EC 2.7.8.43). Catalysed by lipid A ethanolaminephosphotransferase: AL515_03340.
- L-Serine <=> Pyruvate. L-Serine <=> Pyruvate + Ammonia (R00220, EC 4.3.1.17, 4.3.1.19). Catalysed by L-serine dehydratase: AL515_13795, AL515_18570, AL515_20440; threonine dehydratase: ilvA, AL515_20465.
- 8-Amino-7-(carboxyamino)nonanoate <=> Dethiobiotin. 8-Amino-7-(carboxyamino)nonanoate + ATP <=> Dethiobiotin + ADP + Orthophosphate (R12934, EC 6.3.3.3). Catalysed by dethiobiotin synthetase: AL515_08505, AL515_11850.
- Decaprenol phosphate + UDP-N-acetyl-D-glucosamine <=> GlcNAc-pyrophosphoryldecaprenol. UDP-N-acetyl-D-glucosamine + Decaprenol phosphate <=> UMP + GlcNAc-pyrophosphoryldecaprenol (R12075, EC 2.7.8.35). Catalysed by UDP-GlcNAc:undecaprenyl-phosphate/decaprenyl-phosphate GlcNAc-1-phosphate transferase: AL515_01590.
- S-Adenosyl-L-methionine <=> S-Adenosyl-L-homocysteine. S-Adenosyl-L-methionine + DNA cytosine <=> S-Adenosyl-L-homocysteine + 5-Methylcytosine in DNA (R04858, EC 2.1.1.37). Catalysed by DNA (cytosine-5)-methyltransferase 1: AL515_14570, AL515_17730.
- 1D-myo-Inositol 3-phosphate <=> myo-Inositol. 1D-myo-Inositol 3-phosphate + H2O <=> myo-Inositol + Orthophosphate (R01187, EC 3.1.3.25). Catalysed by myo-inositol-1(or 4)-monophosphatase: AL515_17120.
- Glycerone <=> Glycerone phosphate. ATP + Glycerone <=> ADP + Glycerone phosphate (R01011, EC 2.7.1.29). Catalysed by glycerone kinase: dhaK (AL515_20275).
- 6-Phospho-D-gluconate <=> 2-Dehydro-3-deoxy-6-phospho-D-gluconate. 6-Phospho-D-gluconate <=> 2-Dehydro-3-deoxy-6-phospho-D-gluconate + H2O (R02036, EC 4.2.1.12). Catalysed by phosphogluconate dehydratase: edd (AL515_14025).
- (S)-Malate <=> Pyruvate + CO2. (S)-Malate + NADP+ <=> Pyruvate + CO2 + NADPH + H+ (R00216, EC 1.1.1.40). Catalysed by malate dehydrogenase (oxaloacetate-decarboxylating)(NADP+): AL515_16800.
- sn-Glycerol 3-phosphate <=> 1-Acyl-sn-glycerol 3-phosphate. sn-Glycerol 3-phosphate + Acyl-CoA <=> 1-Acyl-sn-glycerol 3-phosphate + CoA (R00851, EC 2.3.1.15). Catalysed by glycerol-3-phosphate O-acyltransferase: AL515_02935.
- 1-Acyl-sn-glycerol 3-phosphate <=> Phosphatidate. Phosphatidate + CoA <=> 1-Acyl-sn-glycerol 3-phosphate + Acyl-CoA (R02241, EC 2.3.1.51). Catalysed by 1-acyl-sn-glycerol-3-phosphate acyltransferase: AL515_19720.
- (S)-1-Pyrroline-5-carboxylate <=> L-Proline. L-Proline + NAD+ <=> (S)-1-Pyrroline-5-carboxylate + NADH + H+ (R01248, EC 1.5.1.2). Catalysed by pyrroline-5-carboxylate reductase: AL515_06605.
- 1,6-Anhydro-N-acetyl-beta-muramate <=> N-Acetylmuramic acid 6-phosphate. ATP + 1,6-Anhydro-N-acetyl-beta-muramate + H2O <=> ADP + N-Acetylmuramic acid 6-phosphate (R12755, EC 2.7.1.170). Catalysed by anhydro-N-acetylmuramic acid kinase: AL515_11580.
- Prephenate <=> L-Arogenate. Oxaloacetate + L-Arogenate <=> L-Aspartate + Prephenate (R01731, EC 2.6.1.57). Catalysed by aromatic-amino-acid transaminase: AL515_02995.
- alpha-D-Glucose 6-phosphate <=> D-Glucose 1-phosphate. D-Glucose 1-phosphate <=> alpha-D-Glucose 6-phosphate (R00959, EC 5.4.2.2). Catalysed by phosphoglucomutase: AL515_08055.
- Pectin <=> Pectate. Pectin + n H2O <=> n Methanol + Pectate (R02362, EC 3.1.1.11). Catalysed by pectinesterase: AL515_08450.
- Choline phosphate <=> CDP-choline. CTP + Choline phosphate <=> Diphosphate + CDP-choline (R01890, EC 2.7.7.15). Catalysed by choline-phosphate cytidylyltransferase: AL515_05935.
- L-Ornithine <=> D-Ornithine (R00672, EC 5.1.1.10). Catalysed by amino-acid racemase: AL515_18810; amino-acid racemase: AL515_12575.
- L-Arogenate <=> L-Phenylalanine. L-Arogenate <=> L-Phenylalanine + H2O + CO2 (R00691, EC 4.2.1.51). Catalysed by chorismate mutase / prephenate dehydratase: AL515_17475.
- N-Acetyl-D-glucosamine <=> N-Acetyl-D-glucosamine 6-phosphate. ATP + N-Acetyl-D-glucosamine <=> ADP + N-Acetyl-D-glucosamine 6-phosphate (R01201, EC 2.7.1.59). Catalysed by N-acetylglucosamine kinase: AL515_10320.
- Betaine aldehyde <=> Betaine. Betaine aldehyde + NAD+ + H2O <=> Betaine + NADH + 2 H+ (R02565, EC 1.2.1.8). Catalysed by betaine-aldehyde dehydrogenase: AL515_11215.
- Betaine aldehyde <=> Betaine. Betaine aldehyde + NADP+ + H2O <=> Betaine + NADPH + 2 H+ (R02566, EC 1.2.1.8). Catalysed by betaine-aldehyde dehydrogenase: AL515_11215.
- GDP-4-dehydro-6-deoxy-D-mannose <=> GDP-L-fucose. GDP-L-fucose + NADP+ <=> GDP-4-dehydro-6-deoxy-D-mannose + NADPH + H+ (R05692, EC 1.1.1.271). Catalysed by GDP-L-fucose synthase: AL515_09725.
- Hexadecanoic acid <=> Palmitoyl-CoA. ATP + Hexadecanoic acid + CoA <=> AMP + Palmitoyl-CoA + Diphosphate (R01280, EC 6.2.1.3). Catalysed by long-chain-fatty-acid---CoA ligase: AL515_13755.
- Ubiquinone + NADH + H+ => Ubiquinol + NAD+. Ubiquinone + NADH + H+ + 4 H+ <=> Ubiquinol + NAD+ + 4 H+ (R11945, EC 7.1.1.2). Catalysed by NADH-quinone oxidoreductase subunit A: nuoA (AL515_15885); NADH-quinone oxidoreductase subunit E: AL515_15870; NADH-quinone oxidoreductase subunit F: AL515_15865; NADH-quinone oxidoreductase subunit G: AL515_15860; NADH-quinone oxidoreductase subunit H: AL515_15855; NADH-quinone oxidoreductase subunit I: AL515_15850; NADH-quinone oxidoreductase subunit J: AL515_15845; NADH-quinone oxidoreductase subunit K: AL515_15840; NADH-quinone oxidoreductase subunit L: AL515_15835; NADH-quinone oxidoreductase subunit M: AL515_15830; NADH-quinone oxidoreductase subunit N: AL515_15825; NADH-quinone oxidoreductase subunit C/D: AL515_15875.
- D-Ribose 5-phosphate <=> 5-Phospho-alpha-D-ribose 1-diphosphate. ATP + D-Ribose 5-phosphate <=> AMP + 5-Phospho-alpha-D-ribose 1-diphosphate (R01049, EC 2.7.6.1). Catalysed by ribose-phosphate pyrophosphokinase: AL515_13475.
- 2-Oxoadipate <=> Glutaryl-CoA. 2-Oxoadipate + CoA + NAD+ <=> Glutaryl-CoA + CO2 + NADH + H+ (R01933, EC 1.2.1.-). Catalysed by dihydrolipoyl dehydrogenase: lpdA; 2-oxoglutarate dehydrogenase E2 component (dihydrolipoamide succinyltransferase): AL515_08190.
